1263004.0 (lanl/friendlyNets): Glycine, serine and threonine metabolism
Organism: Firmicutes bacterium CAG:137
11 reactions and 15 genes.
The model file names no subsystems; reactions are grouped by the subsystem or pathway that their identifiers have in BiGG, VMH, KEGG or MetaCyc, so a group may be only a fragment of its pathway.

reaction | equation | compartment | EC | gene rule | PMID
rxn00337_c0: ATP:L-aspartate 4-phosphotransferase | ATP + L-Aspartate <-> 4-Phospho-L-aspartate + ADP | cytosol | 2.7.2.4 | CDB30945.1 | -
rxn01643_c0: L-Aspartate-4-semialdehyde:NADP+ oxidoreductase (phosphorylating) | NADPH + H+ + 4-Phospho-L-aspartate -> NADP + Phosphate + L-Aspartate4-semialdehyde | cytosol | 1.2.1.11 | CDB31054.1 | -
rxn06377_c0: glycine:lipoylprotein oxidoreductase (decarboxylating and acceptor-aminomethylating) | Lipoylprotein + Glycine + H+ -> S-Aminomethyldihydrolipoylprotein + CO2 | cytosol | 1.4.4.2 | CDB30686.1 or CDB30685.1 | -
rxn06600_c0: S-aminomethyldihydrolipoylprotein:(6S)-tetrahydrofolate aminomethyltransferase (ammonia-forming) | Tetrahydrofolate + S-Aminomethyldihydrolipoylprotein -> Dihydrolipolprotein + NH3 + 5-10-Methylenetetrahydrofolate | cytosol | 2.1.2.10 | CDB30684.1 and (CDB30682.1 or CDB30683.1) | -
rxn01101_c0: 3-Phospho-D-glycerate:NAD+ 2-oxidoreductase | NAD + 3-Phosphoglycerate <-> 3-Phosphonooxypyruvate + NADH + H+ | cytosol | 1.1.1.95 | CDB31318.1 | -
rxn02914_c0: 3-Phosphoserine:2-oxoglutarate aminotransferase | phosphoserine + 2-Oxoglutarate <-> L-Glutamate + 3-Phosphonooxypyruvate | cytosol | 2.6.1.52 | CDB31319.1 | -
rxn01068_c0: L-Threonine:NAD+ oxidoreductase | NAD + L-Threonine <-> L-2-Amino-acetoacetate + NADH + H+ | cytosol | 1.1.1.103 | CDB29861.1 | -
rxn10770_c0: choline dehydrogenase | NAD + Choline <-> Betaine aldehyde + NADH + H+ | cytosol | 1.1.1.1 | CDB29734.1 or CDB29757.1 or CDB29729.1 | -
rxn00274_c0: Acetyl-CoA:glycine C-acetyltransferase | Acetyl-CoA + Glycine -> CoA + L-2-Amino-acetoacetate | cytosol | 2.3.1.29 | CDB29860.1 | -
rxn00420_c0: O-phospho-L-serine phosphohydrolase | H2O + phosphoserine -> Phosphate + L-Serine | cytosol | 3.1.3.3 | - | -
rxn00165_c0: L-serine ammonia-lyase | L-Serine -> Pyruvate + NH3 | cytosol | 4.2.1.13, 4.3.1.17, 4.3.1.19 | CDB29187.1 and CDB29187.1 | -

Genes: CDB29187.1, CDB30945.1, CDB31054.1, CDB30686.1, CDB30685.1, CDB31318.1, CDB30684.1, CDB30682.1, CDB30683.1, CDB29861.1, CDB29734.1, CDB29757.1, CDB29729.1, CDB29860.1, CDB31319.1